Triacylglycerol Degradation TG(20:0/22:0/18:3(6Z,9Z,12Z)) (SMP0013598, PW014462)

Organism: Arabidopsis thaliana
Category: Metabolite Pathway / Metabolic

Description:
In higher plants, the primary seed storage reserve is triacylglycerol rather than carbohydrates. Thus, triacylglycerol degradation is an important pathway from which plants obtain energy for growth. First, triacylglycerol lipase, an enzyme localized to the oil body (storage vacuole) membrane, catalyzes the conversion of a triglyceride into a 1,2-diglyceride. Second, the predicted enzyme diglyceride lipase (coloured orange in the image) is theorized to catalyze the conversion of a 1,2-diglyceride iinto a 2-acylglycerol. Third, a 2-acylglycerol is spontaneously converted into a 1-monoglyceride. Fourth, acylhydrolase catalyzes the conversion of a 1-monoglyceride into glycerol. Fifth, glycerol kinase catalyzes the conversion of glycerol into glycerol 3-phosphate. Sixth, glycerol-3-phosphate dehydrogenase (coloured dark green in the image), localized to the mitochondrial inner membrane, catalyzes the conversion of glycerol 3-phosphate into glycerone phosphate.

Reactions:
1. Water + TG(20:0/22:0/18:3(6Z,9Z,12Z)) => Gamma-Linolenic acid + Hydrogen Ion + DG(20:0/22:0/0:0); catalyst: triacylglycerol lipase (SDP1); EC 3.1.1.3
2. Water + DG(20:0/22:0/0:0) => Arachidic acid + MG(0:0/22:0/0:0) + Hydrogen Ion; catalyst: diglyceride lipase (?); EC 3.1.1.34/3.1.1.79
3. MG(0:0/22:0/0:0) => MG(22:0/0:0/0:0); spontaneous
4. Water + MG(22:0/0:0/0:0) => Glycerol + Hydrogen Ion + Behenic acid; catalyst: acylhydrolase (DSEL); EC 3.1.1.23
5. Glycerol + Adenosine triphosphate <=> Adenosine diphosphate + Hydrogen Ion + Glycerol 3-phosphate; catalyst: glycerol kinase (NHO1); EC 2.7.1.30
6. Transport: Glycerol 3-phosphate [Cytosol] => Glycerol 3-phosphate [Mitochondrial Inner Membrane]; transporter: glycerol 3-phosphate transporter (?)
7. Glycerol 3-phosphate + an electron-transfer quinone => Glycerone phosphate + electron-transfer quinol; catalyst: glycerol-3-phosphate dehydrogenase (SDP6); EC 1.1.5.3

Linked pathways:
diacylglycerol and triacylglycerol biosynthesis via TG(20:0/22:0/18:3(6Z,9Z,12Z))

Proteins:
glycerol kinase (NHO1, Q9M8L4); acylhydrolase (DSEL, O49523); glycerol 3-phosphate transporter (?, Z0Z000); glycerol-3-phosphate dehydrogenase (SDP6, Q9SS48); diglyceride lipase (?, Z0Z000); triacylglycerol lipase (SDP1, Q9LZA6)

Metabolites:
Adenosine diphosphate; Adenosine triphosphate; Arachidic acid; Behenic acid; DG(20:0/22:0/0:0); Gamma-Linolenic acid; Glycerol; Glycerol 3-phosphate; Glycerone phosphate; Hydrogen Ion; MG(0:0/22:0/0:0); MG(22:0/0:0/0:0); TG(20:0/22:0/18:3(6Z,9Z,12Z)); Water; an electron-transfer quinone; electron-transfer quinol

References:
PMID 22303259, PMID 21477884, PMID 14756771, PMID 12586344, PMID 11130712, PMID 27862469, PMID 11130713